One subsystem of Path2Models BMID000000141662, a genome-scale metabolic model of Lactococcus lactis subsp. lactis (strain KF147): 6 reactions and 14 genes.
The model assigns no subsystems; reactions are grouped by the KEGG pathway of their KEGG reaction, so a group may be only a fragment of its pathway. Arrows are two-way because the pipeline did not curate directions.

- CoA + acetoacetyl-CoA(4-) ⇌ 2 acetyl-CoA(4-) in the intracellular. Acetyl-CoA:acetyl-CoA C-acetyltransferase (EC 2.3.1.16, 2.3.1.9), encoded by LLKF_1695 or LLKF_1956.
- H(+) + malonyl-CoA(5-) + ADP + phosphate ⇌ acetyl-CoA(4-) + ATP + bicarbonate in the intracellular. Acetyl-CoA:carbon-dioxide ligase (ADP-forming) (EC 6.4.1.2), encoded by LLKF_0796 or LLKF_0798 or LLKF_0799 or LLKF_0800.
- ATP + propionate ⇌ propanoyl phosphate + ADP in the intracellular. ATP:propanoate phosphotransferase (EC 2.7.2.1, 2.7.2.15), encoded by LLKF_2198 or LLKF_2199.
- CoA + propanoyl phosphate ⇌ propionyl-CoA(4-) + phosphate in the intracellular. propanoyl-CoA:phosphate propanoyltransferase (EC 2.3.1.8, 2.3.1.n10), encoded by LLKF_1817.
- formate + propionyl-CoA(4-) ⇌ CoA + 2-oxobutanoate in the intracellular. propanoyl-CoA:formate C-propanoyltransferase (EC 2.3.1.54), encoded by LLKF_0640.
- H(+) + NADH(2-) + 2-oxobutanoate ⇌ 2-hydroxybutyrate + NAD(+) in the intracellular. 2-Hydroxybutyrate:NAD+ oxidoreductase (EC 1.1.1.27), encoded by LLKF_0427 or LLKF_0494 or LLKF_1154 or LLKF_1422.

Genes: LLKF_1695, LLKF_1956, LLKF_0796, LLKF_0798, LLKF_0799, LLKF_0800, LLKF_1817, LLKF_0640, LLKF_2198, LLKF_2199, LLKF_0427, LLKF_0494, LLKF_1154, LLKF_1422

Subsystem: Propanoate metabolism